iANig1029 (ZenglerLab/AspergillusGEM): Porphyrin and Chlorophyll Metabolism
Organism: an organism or community that the file does not name
14 reactions and 14 genes.

1. 5 aminolevulinate synthase (ALASm), EC 2.3.1.37
   Glycine + H+ + Succinyl-CoA -> 5-Amino-4-oxopentanoate + CO2 + CoA  (_m)
   Genes: ANiger1015_6895

2. Ferrochelatase  mitochondrial (FCLTm), EC 4.99.1.1
   Fe2+ + Protoporphyrin -> 2 H+ + Protoheme  (_m)
   Genes: ANiger1015_4143

3. Heme O synthase  mitochondrial (HEMEOSm), EC 2.5.1.-
   Farnesyl diphosphate + H2O + Protoheme -> Heme O + Diphosphate  (_m)
   Genes: ANiger1015_8679

4. Heme O monooxygenase  mitochondrial (HEMEOMOm)
   Heme O + NADH + O2 -> H2O + NAD+ + Heme A C49H55FeN4O6  (_m)
   Genes: ANiger1015_5477 and ANiger1015_9432

5. heme a synthase (mitochondria) (HEMEASm), EC 1.3
   Heme O + O2 -> H2O + Heme A C49H55FeN4O6  (_m)
   Genes: ANiger1015_9432

6. heme c ligase (mitochondria) (HEMELm), EC 4.4.1.17
   2 H+ + Protoheme + Apocytochrome c <-> Cytochrome c  (_m)
   Genes: ANiger1015_8525 or ANiger1015_6023

7. Porphobilinogen synthase (PPBNGS), EC 4.2.1.24
   2 5-Amino-4-oxopentanoate -> H+ + 2 H2O + Porphobilinogen  (_c)
   Genes: ANiger1015_10741

8. Hydroxymethylbilane synthase (HMBS), EC 2.5.1.61, 4.3.1.8
   H2O + 4 Porphobilinogen -> Hydroxymethylbilane + 4 Ammonium  (_c)
   Genes: ANiger1015_10418

9. Uroporphyrinogen-III synthase (UPP3S), EC 4.2.1.75
   Hydroxymethylbilane -> H2O + Uroporphyrinogen III  (_c)
   Genes: ANiger1015_11611

10. Uroporphyrinogen methyltransferase (UPP3MT), EC 2.1.1.107
   2 S-Adenosyl-L-methionine + Uroporphyrinogen III -> 2 S-Adenosyl-L-homocysteine + Dihydrosirohydrochlorin + H+  (_c)
   Genes: ANiger1015_10042

11. Sirohydrochlorin dehydrogenase (SHCHD)
   Dihydrosirohydrochlorin + NADP+ -> H+ + NADPH + Sirohydrochlorin  (_c)
   Genes: ANiger1015_4743

12. Sirohydrochlorin ferrochelatase (SHCHF), EC 4.99.1.4
   Fe2+ + Sirohydrochlorin -> 3 H+ + Siroheme  (_c)
   Genes: ANiger1015_4743

13. Uroporphyrinogen decarboxylase (uroporphyrinogen III) (UPPDC1), EC 4.1.1.37
   4 H+ + Uroporphyrinogen III -> 4 CO2 + Coproporphyrinogen III  (_c)
   Genes: ANiger1015_1918

14. Coproporphyrinogen oxidase (O2 required) (CPPPGO), EC 1.3.3.3
   Coproporphyrinogen III + 2 H+ + O2 -> 2 CO2 + 2 H2O + Protoporphyrinogen IX  (_c)
   Genes: ANiger1015_5344